One subsystem of AGORA2 Cutibacterium acnes HL020PA1, a genome-scale metabolic model of Cutibacterium acnes HL020PA1, version 2.01: 5 reactions and 6 genes.

1. beta-D-mannoside mannohydrolase
   beta-D-Mannoside + Water ⇌ D-Mannose + ROH  (cytosol)
   Genes: WP_002534955.1 or HMPREF9563_RS03280

2. D-Glucoside glucohydrolase, EC 3.2.1.20, 3.2.1.22
   D-Glucoside + Water ⇌ D-glucose + ROH  (cytosol)
   Genes: HMPREF9563_RS03280 or WP_002534955.1

3. beta-L-galactose-1-phosphate phosphohydrolase
   D-galactopyranose 1-phosphate + Water ⇌ L-Galactose + hydrogenphosphate  (cytosol)
   Genes: WP_032497236.1

4. D-Fuconate hydro-lyase
   D-Fuconate ⇌ 2-Dehydro-3-deoxy-D-fuconate + Water  (cytosol)
   Genes: WP_002518528.1

5. D-Galactosyl-N-acetyl-D-galactosaminyl-(N-acetylneuraminyl)-D- galactosyl-D-glucosylceramide galactohydrolase
   ganglioside GM1 + Water ⇌ N-Acetyl-D-galactosaminyl-1,4-beta-N-acetylneuraminyl-2,3-alpha-D- galactosyl-1,4-beta-D-glucosylceramide + D-Galactose  (cytosol)
   Genes: HMPREF9563_RS06500 or WP_002534900.1

Genes: WP_002534955.1, HMPREF9563_RS03280, WP_032497236.1, WP_002518528.1, HMPREF9563_RS06500, WP_002534900.1

Subsystem: N-glycan degradation